Path2Models BMID000000140950: Reactions with no subsystem
Organism: Blastococcus saxobsidens (strain DD2)
23 reactions and 57 genes.

reaction | equation | compartment | EC | gene rule | PMID
MNXR56677_i: succinate:acceptor oxidoreductase | AH2 + fumarate(2-) <-> succinate(2-) + an oxidized electron acceptor | intracellular | 1.3.99.1 | BLASA_0915 or BLASA_0916 or BLASA_0917 | -
MNXR15807_i: O3-acetyl-L-serine:thiosulfate 2-amino-2-carboxyethyltransferase (reducing, L-cysteine-forming) | H(+) + thioredoxin + trioxidosulfanidosulfate(1-) + O-acetyl-L-serine zwitterion <-> thioredoxin disulfide + acetate + L-cysteine zwitterion + HSO(3)(-) | intracellular | 2.5.1.47, 2.5.1.49, 4.2.99.8 | BLASA_1168 or BLASA_3876 or BLASA_4766 | -
MNXR1171_i: citrate oxaloacetate-lyase (forming acetate from the pro-S carboxymethyl group of citrate) | citrate <-> acetate + oxaloacetate | intracellular | 4.1.3.6 | BLASA_0984 or BLASA_2877 or BLASA_0671 or BLASA_0864 or BLASA_2970 | -
MNXR4427_i: methanol:hydrogen-peroxide oxidoreductase | 2 H2O + formaldehyde <-> methanol + hydrogen peroxide | intracellular | 1.11.1.21, 1.11.1.6, 1.11.1.7 | BLASA_3094 | -
MNXR14767_i: Cystathionine L-homocysteine-lyase (deaminating) | H2O + cystathionine <-> homocysteine zwitterion + NH4(+) + pyruvate | intracellular | 4.4.1.8 | BLASA_2642 | -
MNXR56370_i: 2-Acetolactate pyruvate-lyase (carboxylating) | pyruvate + 2-Hydroxyethyl-ThPP <-> H(+) + 2-acetyllactate + Thiamine diphosphate | intracellular | 2.2.1.6 | BLASA_0438 or BLASA_0992 or BLASA_3850 or BLASA_3851 | -
MNXR4132_i: pyruvate:NAD+ 2-oxidoreductase (CoA-acetylating) | CoA + pyruvate + NAD(+) <-> NADH(2-) + CO(2) + acetyl-CoA(4-) | intracellular | 1.2.1.-, 1.2.1.51, 1.2.4.1, 1.8.1.4, 2.3.1.12 | BLASA_1301 or BLASA_1978 or BLASA_2089 or BLASA_4164 or BLASA_4717 or BLASA_4718 or BLASA_4719 | -
MNXR48676_i: Acetyl-CoA:carbon-dioxide ligase (ADP-forming) | acetyl-CoA(4-) + Carboxybiotin-carboxyl-carrier protein <-> malonyl-CoA(5-) + Holo-[carboxylase] | intracellular | 6.4.1.2 | BLASA_0736 or BLASA_1291 or BLASA_1292 or BLASA_4388 or BLASA_4558 or BLASA_1277 or BLASA_4153 | -
MNXR48675_i: biotin-carboxyl-carrier-protein:carbon-dioxide ligase (ADP-forming) | ATP + bicarbonate + Holo-[carboxylase] <-> Carboxybiotin-carboxyl-carrier protein + ADP + phosphate | intracellular | 6.3.4.14 | BLASA_1277 or BLASA_1292 or BLASA_4153 or BLASA_4388 or BLASA_0736 or BLASA_1291 or BLASA_4558 | -
R10219_i: Tetrahydrosarcinapterin + Acetyl-CoA <=> 5-Methyl-H4SPT + CoA + CO | 5,6,7,8-tetrahydrosarcinapterin + acetyl-CoA(4-) <-> 5-methyltetrahydrosarcinapterin(4-) + CoA + carbon monoxide(1+) | intracellular | 2.3.1.- | BLASA_0146 or BLASA_0147 or BLASA_1355 or BLASA_1356 or BLASA_1461 or BLASA_1462 or BLASA_4798 or BLASA_4800 | -
MNXR48459_i: 3-methyl-2-oxobutanoate:[dihydrolipoyllysine-residue (2-methylpropanoyl)transferase] lipoyllysine 2-oxidoreductase (decarboxylating, acceptor-2-methylpropanoylating) | H(+) + 3-methyl-2-oxobutanoate + Enzyme N6-(lipoyl)lysine <-> CO(2) + [Dihydrolipoyllysine-residue (2-methylpropanoyl)transferase] S-(2-methylpropanoyl)dihydrolipoyllysine | intracellular | 1.2.4.4 | BLASA_1451 | -
MNXR48658_i: (S)-3-Methyl-2-oxopentanoate:[dihydrolipoyllysine-residue (2-methylpropanoyl)transferase] lipoyllysine 2-oxidoreductase (decarboxylating, acceptor-2-methylpropanoylating) | H(+) + (S)-3-methyl-2-oxovalerate + Enzyme N6-(lipoyl)lysine <-> CO(2) + [Dihydrolipoyllysine-residue (2-methylpropanoyl)transferase] S-(2-methylbutanoyl)dihydrolipoyllysine | intracellular | 1.2.4.4 | BLASA_1451 | -
MNXR48460_i: 4-methyl-2-oxopentanoate:[dihydrolipoyllysine-residue (2-methylpropanoyl)transferase] lipoyllysine 2-oxidoreductase (decarboxylating, acceptor-2-methylpropanoylating) | H(+) + 4-methyl-2-oxopentanoate + Enzyme N6-(lipoyl)lysine <-> CO(2) + [Dihydrolipoyllysine-residue (2-methylpropanoyl)transferase] S-(3-methylbutanoyl)dihydrolipoyllysine | intracellular | 1.2.4.4 | BLASA_1451 | -
MNXR595_i: 2-Oxoglutarate dehydrogenase complex | CoA + 2-oxoglutarate + NAD(+) <-> NADH(2-) + CO(2) + succinyl-CoA(5-) | intracellular | 1.2.1.52, 1.2.4.2, 1.8.1.4, 2.3.1.61 | BLASA_1301 or BLASA_2088 or BLASA_2089 or BLASA_3982 or BLASA_4164 or BLASA_4433 or BLASA_4434 | -
MNXR48458_i: 2-oxoglutarate:[dihydrolipoyllysine-residue succinyltransferase]-lipoyllysine 2-oxidoreductase (decarboxylating, acceptor-succinylating) | 2 H(+) + 2-oxoglutarate + Enzyme N6-(lipoyl)lysine <-> CO(2) + [Dihydrolipoyllysine-residue succinyltransferase] S-succinyldihydrolipoyllysine | intracellular | 1.2.4.2 | BLASA_1301 or BLASA_2088 or BLASA_2089 or BLASA_3982 or BLASA_4164 or BLASA_4433 or BLASA_4434 | -
MNXR55423_i: R09094 | H(+) + formate <-> CO(2) + H2 | intracellular | - | BLASA_0318 or BLASA_0319 or BLASA_0322 or BLASA_3039 or BLASA_3040 or BLASA_3041 | -
MNXR5662_i: RXN-13158.c | NAD(+) + (2R,3S)-3-isopropylmalate(2-) <-> NADH(2-) + CO(2) + 4-methyl-2-oxopentanoate | intracellular | 1.1.1.85 | BLASA_3366 or BLASA_3844 | -
MNXR2968_i: L-Histidinol:NAD+ oxidoreductase | 3 H(+) + 2 NADH(2-) + L-histidine zwitterion <-> L-histidinol(1+) + H2O + 2 NAD(+) | intracellular | 1.1.1.23 | BLASA_2257 | -
MNXR30608_i: citrate hydroxymutase | isocitrate(3-) <-> citrate | intracellular | 4.2.1.3 | BLASA_3197 | -
MNXR6217_i: 3-isopropylmalate dehydratase | (2S)-2-isopropylmalate(2-) <-> (2R,3S)-3-isopropylmalate(2-) | intracellular | 4.2.1.33 | BLASA_3834 or BLASA_3833 | -
BIOMASS_REACTION | glycine + L-tyrosine zwitterion + L-aspartate(1-) + L-lysinium(1+) + L-threonine zwitterion + L-isoleucine zwitterion + L-leucine zwitterion + L-valine zwitterion + L-argininium(1+) + L-asparagine zwitterion + glutamate(1-) + L-glutamine zwitterion + L-proline + L-histidine zwitterion + L-alanine zwitterion + L-serine + L-cysteine zwitterion + L-methionine zwitterion + L-phenylalanine + L-tryptophan zwitterion + AMP + GMP(3-) + CMP + UMP(2-) + dAMP + dGMP(2-) + dCMP(2-) + dTMP + glycogen + ATP -> ADP + phosphate + biomass | biomass | - | - | -
MNXR17319_i: R07465 | 2-iminoacetate + C15815 + L-tyrosine zwitterion <-> 4-methyl-5-(2-phosphonatooxyethyl)thiazole(2-) | intracellular | - | BLASA_0098 | -
MNXR17318_i: R07464 | 4-methyl-5-(2-phosphonatooxyethyl)thiazole(2-) <-> C15815 + 1-deoxy-D-xylulose 5-phosphate(2-) + L-tyrosine zwitterion | intracellular | - | BLASA_0098 | -